SRR9222053.asm1 (Gibbons-Lab/2021_microbiome_course_data): Metabolite Repair
Organism: an organism or community that the file does not name
8 reactions and 1 gene.
The model file names no subsystems; reactions are grouped by the subsystem or pathway that their identifiers have in BiGG, VMH, KEGG or MetaCyc, so a group may be only a fragment of its pathway.

1. NADH hydratase (NADHHR)
   H2O + NADH => (R)-NADHX  (cytosol)
   Genes: k141_177_177 (can also be spontaneous)

2. NADHX epimerase (NADHXE)
   Adenosine 5'-(3-{5-[(2S)-5-carbamoyl-2-hydroxy-3,4-dihydropyridin-1-yl]-5-deoxy-?-D-ribofuranosyl} dihydrogen diphosphate) <=> (R)-NADHX  (cytosol)

3. NADH hydratase (NADHHS)
   H2O + NADH => Adenosine 5'-(3-{5-[(2S)-5-carbamoyl-2-hydroxy-3,4-dihydropyridin-1-yl]-5-deoxy-?-D-ribofuranosyl} dihydrogen diphosphate)  (cytosol)
   Genes: k141_177_177 (can also be spontaneous)

4. NADHX dehydratase (NADHXD)
   ADP + Adenosine 5'-(3-{5-[(2S)-5-carbamoyl-2-hydroxy-3,4-dihydropyridin-1-yl]-5-deoxy-?-D-ribofuranosyl} dihydrogen diphosphate) => AMP + H+ + NADH + Phosphate  (cytosol)

5. NADPH hydratase (NADPHHR)
   H2O + NADPH => (R)-NADPHX  (cytosol)
   Genes: k141_177_177 (can also be spontaneous)

6. NADPHX epimerase (NADPHXE)
   (R)-NADPHX <=> (S)-NADPHX  (cytosol)

7. NADPHX dehydratase (NADPHXD)
   ADP + (S)-NADPHX => AMP + H+ + NADPH + Phosphate  (cytosol)

8. NADPH hydratase (NADPHHS)
   H2O + NADPH => (S)-NADPHX  (cytosol)
   Genes: k141_177_177 (can also be spontaneous)